One subsystem of Holdemania_filiformis_VPI_J1_31B_1_DSM_12042 (opencobra/cobratoolbox), a genome-scale metabolic model of Holdemania filiformis: 4 reactions and 2 genes.

reaction | equation | compartment | EC | gene rule | PMID
Arogenate dehydrogenase (NAD+) | NAD+ + L-Arogenate <-> CO2 + NADH + L-tyrosine | cytosol | - | 545696.5.peg.1251 | -
tyrosine transaminase | 2-Oxoglutarate + L-tyrosine <-> L-glutamate(1-) + 3-(4-hydroxyphenyl)pyruvate | cytosol | 2.6.1.1, 2.6.1.5, 2.6.1.57 | 545696.5.peg.2196 | -
prephenate dehydrogenase | NAD+ + Prephenate -> CO2 + NADH + 3-(4-hydroxyphenyl)pyruvate | cytosol | 1.3.1.12 | 545696.5.peg.1251 | -
PrephenateNADP+ oxidoreductase(decarboxylating) | NADP+ + Prephenate -> NADPH + CO2 + 3-(4-hydroxyphenyl)pyruvate | cytosol | 1.3.1.13 | 545696.5.peg.1251 | -

Subsystem: Tyrosine metabolism